al2.chip9-batch8.240401_constrained (YahyaFarooqi/AntiGEM): Alternate Carbon Metabolism
Organism: Bacillus subtilis subsp. subtilis str. 168
5 reactions and 4 genes.
The model file names no subsystems; reactions are grouped by the subsystem or pathway that their identifiers have in BiGG, VMH, KEGG or MetaCyc, so a group may be only a fragment of its pathway.

1. Glycerol kinase, EC 2.7.1.30
   ATP + Glycerol -> ADP + Glycerol 3-phosphate + H+  (cytosol)
   Genes: glpK [BSU09290]

2. Deoxyribose-phosphate aldolase, EC 4.1.2.4
   Acetaldehyde + Glyceraldehyde 3-phosphate -> 2-Deoxy-D-ribose 5-phosphate  (cytosol)
   Genes: deoC [BSU39420]

3. Phosphopentomutase 2 (deoxyribose), EC 5.4.2.7
   2-Deoxy-D-ribose 5-phosphate -> 2-Deoxy-D-ribose 1-phosphate  (cytosol)
   Genes: deoB [BSU23500]

4. Phosphopentomutase, EC 5.4.2.7, 5.4.2.2
   Alpha-D-Ribose 5-phosphate -> Alpha-D-Ribose 1-phosphate  (cytosol)
   Genes: deoB [BSU23500]

5. Phosphoglucomutase, EC 5.4.2.2, 5.4.2.8, 5.4.2.5
   D-Glucose 6-phosphate -> D-Glucose 1-phosphate  (cytosol)
   Genes: glmM [BSU01770]